# Nitrogen cycle - Trichlorobacter lovleyi
KEGG pathway glo01310
Organism: Trichlorobacter lovleyi (Prokaryotes > Bacteria > Thermodesulfobacteriota > Trichlorobacter)
The steps and any description are KEGG's general ones. This genome's genes are matched to them by orthology.
Class: Pathway map

[Dissimilatory nitrate reduction, nitrate => ammonia (module M00530, complete in this genome)]
(1) Nitrate => Nitrite. Nitrite + Acceptor + H2O <=> Nitrate + Reduced acceptor (R00798, EC 1.7.99.-). Catalysed by nitrate reductase / nitrite oxidoreductase, alpha subunit: Glov_0203, Glov_2652; nitrate reductase / nitrite oxidoreductase, beta subunit: Glov_0204, Glov_2653; nitrate reductase gamma subunit: Glov_0206, Glov_2655; nitrate reductase (cytochrome): Glov_1056. Alternatively: Nitrate + Hydroquinone <=> Nitrite + Quinone + H2O (R09497, EC 1.7.5.1). Catalysed by nitrate reductase / nitrite oxidoreductase, alpha subunit: Glov_0203, Glov_2652; nitrate reductase / nitrite oxidoreductase, beta subunit: Glov_0204, Glov_2653; nitrate reductase gamma subunit: Glov_0206, Glov_2655. Alternatively: 2 Ferrocytochrome + Nitrate <=> 2 Ferricytochrome + Nitrite + H2O (R03071, EC 1.9.6.1). Catalysed by nitrate reductase (cytochrome): Glov_1056.
(2) Nitrite => Ammonia. Ammonia + 2 H2O + 6 Ferricytochrome c <=> Nitrite + 6 Ferrocytochrome c + 6 H+ (R05712, EC 1.7.2.2). Catalysed by nitrite reductase (cytochrome c-552): Nitrite reductase (cytochrome (Glov_0211), Nitrite reductase (cytochrome (Glov_1042), Glov_1061; cytochrome c nitrite reductase small subunit: Glov_1043.

[Further reactions]
- Nitrogen => Ammonia. 16 ATP + Nitrogen + 8 Reduced ferredoxin + 8 H+ + 16 H2O <=> 16 Orthophosphate + 16 ADP + 8 Oxidized ferredoxin + 2 Ammonia + Hydrogen (R05185, EC 1.18.6.1). Catalysed by nitrogenase molybdenum-iron protein alpha chain: Glov_0649; nitrogenase iron protein NifH: Glov_0650, Glov_1218; nitrogenase molybdenum-iron protein beta chain: Glov_0648.
- Hydroxylamine => Nitrite. Hydroxylamine + H2O + 4 Ferricytochrome c <=> Nitrite + 4 Ferrocytochrome c + 5 H+ (R10164, EC 1.7.2.6). Catalysed by hydroxylamine dehydrogenase: Glov_1044.

[Modules complete in this genome]
- Dissimilatory nitrate reduction, nitrate => ammonia (M00530)
- Nitrogen fixation, nitrogen => ammonia (M00175)
